Pathway: Biosynthesis of cofactors - Rhodococcus gordoniae (part 1 of 2)
KEGG pathway rgor01240
Organism: Rhodococcus gordoniae (Prokaryotes > Bacteria > Actinomycetota > Rhodococcus)
The steps and any description are KEGG's general ones. This genome's genes are matched to them by orthology.
Class: Pathway map

## Cobalamin biosynthesis, cobyrinate a,c-diamide => cobalamin (module M00122, complete in this genome)
(1) Cob(II)yrinate a,c diamide => Adenosyl cobyrinate a,c diamide. 2 ATP + 2 Cob(II)yrinate a,c diamide + [Reduced NADPH---hemoprotein reductase] <=> 2 Triphosphate + 2 Adenosyl cobyrinate a,c diamide + [Oxidized NADPH---hemoprotein reductase] (R12184, EC 2.5.1.17). Catalysed by cob(I)alamin adenosyltransferase: NMQ04_07450; cob(I)alamin adenosyltransferase: cobO (NMQ04_17205).
(2) Adenosyl cobyrinate a,c diamide => Adenosyl cobyrinate hexaamide. Adenosyl cobyrinate a,c diamide + 4 L-Glutamine + 4 ATP + 4 H2O <=> Adenosyl cobyrinate hexaamide + 4 L-Glutamate + 4 Orthophosphate + 4 ADP (R05225, EC 6.3.5.10). Catalysed by adenosylcobyric acid synthase: NMQ04_17240.
(3) Adenosyl cobyrinate hexaamide => Adenosyl cobinamide. ATP + Adenosyl cobyrinate hexaamide + (R)-1-Aminopropan-2-ol <=> ADP + Orthophosphate + Adenosyl cobinamide (R07302, EC 6.3.1.10). Catalysed by adenosylcobinamide-phosphate synthase: NMQ04_17215.
(4) Adenosyl cobinamide => Adenosyl cobinamide phosphate. Adenosyl cobinamide + ATP <=> Adenosyl cobinamide phosphate + ADP (R05221, EC 2.7.1.156). Catalysed by adenosylcobinamide kinase / adenosylcobinamide-phosphate guanylyltransferase: NMQ04_16905. Alternatively: Adenosyl cobinamide + GTP <=> Adenosyl cobinamide phosphate + GDP (R06558, EC 2.7.1.156). Catalysed by adenosylcobinamide kinase / adenosylcobinamide-phosphate guanylyltransferase: NMQ04_16905.
* Alternative to steps 3-4: Adenosyl cobyrinate hexaamide => Adenosyl cobinamide phosphate. Adenosyl cobyrinate hexaamide + D-1-Aminopropan-2-ol O-phosphate + ATP <=> Adenosyl cobinamide phosphate + ADP + Orthophosphate (R06529, EC 6.3.1.10). Catalysed by adenosylcobinamide-phosphate synthase: NMQ04_17215.
(5) Adenosyl cobinamide phosphate => Adenosine-GDP-cobinamide. Adenosyl cobinamide phosphate + GTP <=> Adenosine-GDP-cobinamide + Diphosphate (R05222, EC 2.7.7.62). Catalysed by adenosylcobinamide kinase / adenosylcobinamide-phosphate guanylyltransferase: NMQ04_16905.
(6) New starting compound: Dimethylbenzimidazole => N1-(5-Phospho-alpha-D-ribosyl)-5,6-dimethylbenzimidazole. Nicotinate D-ribonucleotide + Dimethylbenzimidazole <=> Nicotinate + N1-(5-Phospho-alpha-D-ribosyl)-5,6-dimethylbenzimidazole + H+ (R04148, EC 2.4.2.21). Catalysed by nicotinate-nucleotide--dimethylbenzimidazole phosphoribosyltransferase: cobT (NMQ04_12895).
(7) N1-(5-Phospho-alpha-D-ribosyl)-5,6-dimethylbenzimidazole => alpha-Ribazole. N1-(5-Phospho-alpha-D-ribosyl)-5,6-dimethylbenzimidazole + H2O <=> alpha-Ribazole + Orthophosphate (R04594, EC 3.1.3.73). Catalysed by ribonuclease H / adenosylcobalamin/alpha-ribazole phosphatase: NMQ04_13020.
(8) Adenosine-GDP-cobinamide + alpha-Ribazole => Cobamide coenzyme. Cobamide coenzyme + GMP <=> Adenosine-GDP-cobinamide + alpha-Ribazole (R05223, EC 2.7.8.26). Catalysed by adenosylcobinamide-GDP ribazoletransferase: NMQ04_12900.

## Heme biosynthesis, bacteria, glutamyl-tRNA => coproporphyrin III => heme (module M00926, complete in this genome)
(1) L-Glutamyl-tRNA(Glu) => (S)-4-Amino-5-oxopentanoate. L-Glutamyl-tRNA(Glu) + NADPH + H+ <=> (S)-4-Amino-5-oxopentanoate + tRNA(Glu) + NADP+ (R04109, EC 1.2.1.70). Catalysed by glutamyl-tRNA reductase: NMQ04_16105.
(2) (S)-4-Amino-5-oxopentanoate => 5-Aminolevulinate. 5-Aminolevulinate <=> (S)-4-Amino-5-oxopentanoate (R02272, EC 5.4.3.8). Catalysed by glutamate-1-semialdehyde 2,1-aminomutase: NMQ04_05050, hemL (NMQ04_16070).
(3) 5-Aminolevulinate => Porphobilinogen. 2 5-Aminolevulinate <=> Porphobilinogen + 2 H2O (R00036, EC 4.2.1.24). Catalysed by porphobilinogen synthase: hemB (NMQ04_16090).
(4) Porphobilinogen => Hydroxymethylbilane. 4 Porphobilinogen + H2O <=> Hydroxymethylbilane + 4 Ammonia (R00084, EC 2.5.1.61). Catalysed by hydroxymethylbilane synthase: hemC (NMQ04_16100).
(5) Hydroxymethylbilane => Uroporphyrinogen III. Hydroxymethylbilane <=> Uroporphyrinogen III + H2O (R03165, EC 4.2.1.75). Catalysed by uroporphyrinogen-III synthase: NMQ04_14215; uroporphyrinogen III methyltransferase / synthase: NMQ04_16095.
(6) Uroporphyrinogen III => Coproporphyrinogen III. Uroporphyrinogen III <=> Coproporphyrinogen III + 4 CO2 (R03197, EC 4.1.1.37). Catalysed by uroporphyrinogen decarboxylase: hemE (NMQ04_09255).
(7) Coproporphyrinogen III => Coproporphyrin III. Coproporphyrinogen III + 3 Oxygen <=> Coproporphyrin III + 3 Hydrogen peroxide (R04178, EC 1.3.3.15). Catalysed by protoporphyrinogen/coproporphyrinogen III oxidase: NMQ04_09260.
(8) Coproporphyrin III => Fe-coproporphyrin III. Fe-coproporphyrin III + 2 H+ <=> Coproporphyrin III + Fe2+ (R11329, EC 4.99.1.9). Catalysed by protoporphyrin/coproporphyrin ferrochelatase: NMQ04_10025.
(9) Fe-coproporphyrin III => Heme. Fe-coproporphyrin III + 2 Hydrogen peroxide <=> Heme + 2 CO2 + 4 H2O (R11522, EC 1.3.98.5). Catalysed by hydrogen peroxide-dependent heme synthase: NMQ04_09265.

## Siroheme biosynthesis, glutamyl-tRNA => siroheme (module M00846, complete in this genome)
(1) L-Glutamyl-tRNA(Glu) => (S)-4-Amino-5-oxopentanoate. Reaction R04109 (NMQ04_16105), as in step 1 of module M00926.
(2) (S)-4-Amino-5-oxopentanoate => 5-Aminolevulinate. Reaction R02272 (NMQ04_05050, hemL), as in step 2 of module M00926.
(3) 5-Aminolevulinate => Porphobilinogen. Reaction R00036 (hemB), as in step 3 of module M00926.
(4) Porphobilinogen => Hydroxymethylbilane. Reaction R00084 (hemC), as in step 4 of module M00926.
(5) Hydroxymethylbilane => Uroporphyrinogen III. Reaction R03165 (NMQ04_14215, NMQ04_16095), as in step 5 of module M00926.
(6) Uroporphyrinogen III => Precorrin 2. 2 S-Adenosyl-L-methionine + Uroporphyrinogen III <=> 2 S-Adenosyl-L-homocysteine + Precorrin 2 (R03194, EC 2.1.1.107). Catalysed by uroporphyrin-III C-methyltransferase / precorrin-2 dehydrogenase / sirohydrochlorin ferrochelatase: cobA (NMQ04_08575); uroporphyrinogen III methyltransferase / synthase: NMQ04_16095.
(7) Precorrin 2 => Sirohydrochlorin. Precorrin 2 + NAD+ <=> Sirohydrochlorin + NADH + H+ (R03947, EC 1.3.1.76). Catalysed by uroporphyrin-III C-methyltransferase / precorrin-2 dehydrogenase / sirohydrochlorin ferrochelatase: cobA.
(8) Sirohydrochlorin => Siroheme. Siroheme + 2 H+ <=> Fe2+ + Sirohydrochlorin (R02864, EC 4.99.1.4). Catalysed by uroporphyrin-III C-methyltransferase / precorrin-2 dehydrogenase / sirohydrochlorin ferrochelatase: cobA.

## Tetrahydrofolate biosynthesis, GTP => THF (module M00126, complete in this genome)
(1) GTP => Formamidopyrimidine nucleoside triphosphate. GTP + H2O <=> Formamidopyrimidine nucleoside triphosphate (R00428, EC 3.5.4.16). Catalysed by GTP cyclohydrolase IA: folE (NMQ04_02200).
(2) Formamidopyrimidine nucleoside triphosphate => 2,5-Diaminopyrimidine nucleoside triphosphate. Formamidopyrimidine nucleoside triphosphate + H2O <=> 2,5-Diaminopyrimidine nucleoside triphosphate + Formate (R05046, EC 3.5.4.16). Catalysed by GTP cyclohydrolase IA: folE.
(3) 2,5-Diaminopyrimidine nucleoside triphosphate <=> 2,5-Diamino-6-(5'-triphosphoryl-3',4'-trihydroxy-2'-oxopentyl)-amino-4-oxopyrimidine (R05048, EC 3.5.4.16). Catalysed by GTP cyclohydrolase IA: folE.
(4) 2,5-Diamino-6-(5'-triphosphoryl-3',4'-trihydroxy-2'-oxopentyl)-amino-4-oxopyrimidine => 7,8-Dihydroneopterin 3'-triphosphate. 7,8-Dihydroneopterin 3'-triphosphate + H2O <=> 2,5-Diamino-6-(5'-triphosphoryl-3',4'-trihydroxy-2'-oxopentyl)-amino-4-oxopyrimidine (R04639, EC 3.5.4.16). Catalysed by GTP cyclohydrolase IA: folE.
(5) 7,8-Dihydroneopterin 3'-triphosphate => Dihydroneopterin phosphate. Reaction R04638. No gene is listed for this step.
(6) Dihydroneopterin phosphate => 7,8-Dihydroneopterin. Reaction R04621. No gene is listed for this step.
* Alternative to steps 5-6: 7,8-Dihydroneopterin 3'-triphosphate => 7,8-Dihydroneopterin. 7,8-Dihydroneopterin 3'-triphosphate + 3 H2O <=> 7,8-Dihydroneopterin + 3 Orthophosphate (R04620, EC 3.1.3.1). Catalysed by alkaline phosphatase D: NMQ04_09565, NMQ04_16980.
(7) 7,8-Dihydroneopterin => 6-(Hydroxymethyl)-7,8-dihydropterin. 7,8-Dihydroneopterin <=> Glycolaldehyde + 6-(Hydroxymethyl)-7,8-dihydropterin (R03504, EC 4.1.2.25). Catalysed by 7,8-dihydroneopterin aldolase/epimerase/oxygenase: folB (NMQ04_02210).
(8) 6-(Hydroxymethyl)-7,8-dihydropterin => 6-Hydroxymethyl-7,8-dihydropterin diphosphate. ATP + 6-(Hydroxymethyl)-7,8-dihydropterin <=> AMP + 6-Hydroxymethyl-7,8-dihydropterin diphosphate (R03503, EC 2.7.6.3). Catalysed by 2-amino-4-hydroxy-6-hydroxymethyldihydropteridine diphosphokinase: folK (NMQ04_02215).
(9) From the product of step 7: 6-(Hydroxymethyl)-7,8-dihydropterin => Dihydropteroate. 6-(Hydroxymethyl)-7,8-dihydropterin + 4-Aminobenzoate <=> Dihydropteroate + H2O (R03066, EC 2.5.1.15). Catalysed by dihydropteroate synthase: folP (NMQ04_02205), folP (NMQ04_05905).
(10) From the product of step 8: 6-Hydroxymethyl-7,8-dihydropterin diphosphate => Dihydropteroate. 6-Hydroxymethyl-7,8-dihydropterin diphosphate + 4-Aminobenzoate <=> Diphosphate + Dihydropteroate (R03067, EC 2.5.1.15). Catalysed by dihydropteroate synthase: folP.
(11) Dihydropteroate => Dihydrofolate. ATP + Dihydropteroate + L-Glutamate <=> ADP + Orthophosphate + Dihydrofolate (R02237, EC 6.3.2.12, 6.3.2.17). Catalysed by dihydrofolate synthase / folylpolyglutamate synthase: NMQ04_08135.
(12) Dihydrofolate <=> Tetrahydrofolate. Tetrahydrofolate + NAD+ <=> Dihydrofolate + NADH + H+ (R00936, EC 1.5.1.3). Catalysed by dihydrofolate reductase: NMQ04_04505. Alternatively: Tetrahydrofolate + NADP+ <=> Dihydrofolate + NADPH + H+ (R00939, EC 1.5.1.3). Catalysed by dihydrofolate reductase: NMQ04_04505.

## NAD biosynthesis, aspartate => quinolinate => NAD (module M00115, complete in this genome)
(1) L-Aspartate => Iminoaspartate. L-Aspartate + Oxygen <=> Iminoaspartate + Hydrogen peroxide (R00481, EC 1.4.3.16). Catalysed by L-aspartate oxidase: NMQ04_12365. Alternatively: L-Aspartate + NAD+ <=> Iminoaspartate + NADH + H+ (R07410, EC 1.4.1.21). Catalysed by aspartate dehydrogenase: NMQ04_17710. Alternatively: L-Aspartate + NADP+ <=> Iminoaspartate + NADPH + H+ (R07407, EC 1.4.1.21). Catalysed by aspartate dehydrogenase: NMQ04_17710.
(2) Iminoaspartate => Quinolinate. Quinolinate + 2 H2O + Orthophosphate <=> Iminoaspartate + Glycerone phosphate (R04292, EC 2.5.1.72). Catalysed by quinolinate synthase: nadA (NMQ04_12370).
(3) Quinolinate => Nicotinate D-ribonucleotide. Nicotinate D-ribonucleotide + Diphosphate + CO2 <=> Quinolinate + 5-Phospho-alpha-D-ribose 1-diphosphate (R03348, EC 2.4.2.19). Catalysed by nicotinate-nucleotide pyrophosphorylase (carboxylating): nadC (NMQ04_12360).
(4) Nicotinate D-ribonucleotide => Deamino-NAD+. ATP + Nicotinate D-ribonucleotide <=> Diphosphate + Deamino-NAD+ (R03005, EC 2.7.7.18). Catalysed by nicotinate-nucleotide adenylyltransferase: nadD (NMQ04_13465).
(5) Deamino-NAD+ => NAD+. ATP + Deamino-NAD+ + Ammonia <=> AMP + Diphosphate + NAD+ (R00189, EC 6.3.1.5). Catalysed by NAD+ synthase: nadE (NMQ04_13925).

## Pyrimidine ribonucleotide biosynthesis, UMP => UDP/UTP,CDP/CTP (module M00052, complete in this genome)
(1) UMP <=> UDP. ATP + UMP <=> ADP + UDP (R00158, EC 2.7.4.22). Catalysed by uridylate kinase: pyrH (NMQ04_08465).
(2) UDP <=> UTP. ATP + UDP <=> ADP + UTP (R00156, EC 2.7.4.6). Catalysed by nucleoside-diphosphate kinase: ndk (NMQ04_08145).
(3) UTP => CTP. ATP + UTP + Ammonia <=> ADP + Orthophosphate + CTP (R00571, EC 6.3.4.2). Catalysed by CTP synthase: NMQ04_11635. Alternatively: ATP + UTP + L-Glutamine + H2O <=> ADP + Orthophosphate + CTP + L-Glutamate (R00573, EC 6.3.4.2). Catalysed by CTP synthase: NMQ04_11635.
(4) CTP <=> CDP. ATP + CDP <=> ADP + CTP (R00570, EC 2.7.4.6). Catalysed by nucleoside-diphosphate kinase: ndk.

## Coenzyme A biosynthesis, pantothenate => CoA (module M00120, complete in this genome)
(1) Pantothenate => D-4'-Phosphopantothenate. ATP + Pantothenate <=> ADP + D-4'-Phosphopantothenate (R03018, EC 2.7.1.33). Catalysed by type I pantothenate kinase: coaA (NMQ04_05340); type III pantothenate kinase: NMQ04_02245.
(2) D-4'-Phosphopantothenate => (R)-4'-Phosphopantothenoyl-L-cysteine. CTP + D-4'-Phosphopantothenate + L-Cysteine <=> CMP + Diphosphate + (R)-4'-Phosphopantothenoyl-L-cysteine (R04231, EC 6.3.2.5). Catalysed by phosphopantothenoylcysteine decarboxylase / phosphopantothenate---cysteine ligase: coaBC (NMQ04_09705).
(3) (R)-4'-Phosphopantothenoyl-L-cysteine => Pantetheine 4'-phosphate. (R)-4'-Phosphopantothenoyl-L-cysteine <=> Pantetheine 4'-phosphate + CO2 (R03269, EC 4.1.1.36). Catalysed by phosphopantothenoylcysteine decarboxylase / phosphopantothenate---cysteine ligase: coaBC.
(4) Pantetheine 4'-phosphate => Dephospho-CoA. ATP + Pantetheine 4'-phosphate <=> Diphosphate + Dephospho-CoA (R03035, EC 2.7.7.3). Catalysed by pantetheine-phosphate adenylyltransferase: coaD (NMQ04_08270).
(5) Dephospho-CoA => CoA. ATP + Dephospho-CoA <=> ADP + CoA (R00130, EC 2.7.1.24). Catalysed by dephospho-CoA kinase: coaE (NMQ04_11875).

## Biotin biosynthesis, pimeloyl-ACP/CoA => biotin (module M00123, complete in this genome)
(1) Pimeloyl-[acyl-carrier protein] => 8-Amino-7-oxononanoate. Pimeloyl-[acyl-carrier protein] + L-Alanine <=> 8-Amino-7-oxononanoate + Acyl-carrier protein + CO2 (R10124, EC 2.3.1.47). Catalysed by 8-amino-7-oxononanoate synthase: NMQ04_12475.
(2) New starting compound: Pimeloyl-CoA => 8-Amino-7-oxononanoate. Pimeloyl-CoA + L-Alanine <=> 8-Amino-7-oxononanoate + CoA + CO2 (R03210, EC 2.3.1.47). Catalysed by 8-amino-7-oxononanoate synthase: NMQ04_12475.
(3) 8-Amino-7-oxononanoate => 7,8-Diaminononanoate. S-Adenosyl-L-methionine + 8-Amino-7-oxononanoate <=> S-Adenosyl-4-methylthio-2-oxobutanoate + 7,8-Diaminononanoate (R03231, EC 2.6.1.62). Catalysed by adenosylmethionine---8-amino-7-oxononanoate aminotransferase: NMQ04_12480.
(4) 7,8-Diaminononanoate => Dethiobiotin. ATP + 7,8-Diaminononanoate + CO2 <=> ADP + Orthophosphate + Dethiobiotin (R03182, EC 6.3.3.3). Catalysed by dethiobiotin synthetase: bioD (NMQ04_12470).
(5) Dethiobiotin => Biotin. Dethiobiotin + Sulfur donor + 2 S-Adenosyl-L-methionine + 2 e- + 2 H+ <=> Biotin + 2 L-Methionine + 2 5'-Deoxyadenosine (R01078, EC 2.8.1.6). Catalysed by biotin synthase: bioB (NMQ04_12405).

## Adenine ribonucleotide biosynthesis, IMP => ADP,ATP (module M00049, complete in this genome)
(1) IMP => N6-(1,2-Dicarboxyethyl)-AMP. GTP + IMP + L-Aspartate <=> GDP + Orthophosphate + N6-(1,2-Dicarboxyethyl)-AMP (R01135, EC 6.3.4.4). Catalysed by adenylosuccinate synthase: NMQ04_16985.
(2) N6-(1,2-Dicarboxyethyl)-AMP => AMP. N6-(1,2-Dicarboxyethyl)-AMP <=> Fumarate + AMP (R01083, EC 4.3.2.2). Catalysed by adenylosuccinate lyase: purB (NMQ04_03145).
(3) AMP => ADP. ATP + AMP <=> 2 ADP (R00127, EC 2.7.4.3). Catalysed by adenylate kinase: NMQ04_15240.
(4) ADP => ATP. ATP + NDP <=> ADP + Nucleoside triphosphate (R00331, EC 2.7.4.6). Catalysed by nucleoside-diphosphate kinase: ndk.

## Lipoic acid biosynthesis, plants and bacteria, octanoyl-ACP => dihydrolipoyl-E2/H (module M00881, complete in this genome)
(1) Octanoyl-[acp] => [Lipoyl-carrier protein E2]-N6-octanoyl-L-lysine. Octanoyl-[acp] + Lipoyl-carrier protein E2 <=> [Lipoyl-carrier protein E2]-N6-octanoyl-L-lysine + Acyl-carrier protein (R12427, EC 2.3.1.181). Catalysed by lipoyl(octanoyl) transferase: lipB (NMQ04_12925).
(2) [Lipoyl-carrier protein E2]-N6-octanoyl-L-lysine => Enzyme N6-(dihydrolipoyl)lysine. [Lipoyl-carrier protein E2]-N6-octanoyl-L-lysine + [Fe-S] cluster scaffold protein carrying a [4Fe-4S]2+ cluster + 2 S-Adenosyl-L-methionine + 2 Reduced [2Fe-2S] ferredoxin + 8 H+ <=> Enzyme N6-(dihydrolipoyl)lysine + [Fe-S] cluster scaffold protein + 2 Hydrogen sulfide + 4 Fe2+ + 2 L-Methionine + 2 5'-Deoxyadenosine + 2 Oxidized [2Fe-2S] ferredoxin (R12423, EC 2.8.1.8). Catalysed by lipoyl synthase: lipA (NMQ04_12930).
(3) From the substrate of step 1: Octanoyl-[acp] => [Glycine cleavage system H]-N6-octanoyl-L-lysine. Octanoyl-[acp] + Glycine cleavage system H <=> [Glycine cleavage system H]-N6-octanoyl-L-lysine + Acyl-carrier protein (R12428, EC 2.3.1.181). Catalysed by lipoyl(octanoyl) transferase: lipB.
(4) [Glycine cleavage system H]-N6-octanoyl-L-lysine => Dihydrolipoylprotein. [Glycine cleavage system H]-N6-octanoyl-L-lysine + [Fe-S] cluster scaffold protein carrying a [4Fe-4S]2+ cluster + 2 S-Adenosyl-L-methionine + 2 Reduced [2Fe-2S] ferredoxin + 8 H+ <=> Dihydrolipoylprotein + [Fe-S] cluster scaffold protein + 2 Hydrogen sulfide + 4 Fe2+ + 2 L-Methionine + 2 5'-Deoxyadenosine + 2 Oxidized [2Fe-2S] ferredoxin (R12424, EC 2.8.1.8). Catalysed by lipoyl synthase: lipA.

## Cobalamin biosynthesis, aerobic, uroporphyrinogen III => precorrin 2 => cobyrinate a,c-diamide (module M00925, partly present)
(1) Uroporphyrinogen III => Precorrin 2. Reaction R03194 (cobA, NMQ04_16095), as in step 6 of module M00846.
(2) Precorrin 2 => Precorrin 3A. S-Adenosyl-L-methionine + Precorrin 2 <=> S-Adenosyl-L-homocysteine + Precorrin 3A + H+ (R03948, EC 2.1.1.130). Catalysed by precorrin-2 C20-methyltransferase / precorrin-3B C17-methyltransferase: NMQ04_17185.
(3) Precorrin 3A => Precorrin 3B. Precorrin 3A + Oxygen + NADH + H+ <=> Precorrin 3B + NAD+ + H2O (R05217, EC 1.14.13.83). Catalysed by precorrin-3B synthase: NMQ04_11195, NMQ04_17175.
(4) Precorrin 3B => Precorrin 4. S-Adenosyl-L-methionine + Precorrin 3B <=> S-Adenosyl-L-homocysteine + Precorrin 4 (R05180, EC 2.1.1.131). Catalysed by precorrin-2 C20-methyltransferase / precorrin-3B C17-methyltransferase: NMQ04_17185.
(5) Precorrin 4 => Precorrin 5. S-Adenosyl-L-methionine + Precorrin 4 <=> S-Adenosyl-L-homocysteine + Precorrin 5 (R05181, EC 2.1.1.133). Catalysed by precorrin-4/cobalt-precorrin-4 C11-methyltransferase: NMQ04_17190.
(6) Precorrin 5 => Precorrin 6X. Precorrin 6X + Acetate + S-Adenosyl-L-homocysteine <=> Precorrin 5 + S-Adenosyl-L-methionine + H2O (R05219, EC 2.1.1.152). Catalysed by precorrin-6A synthase: cobF (NMQ04_17165).
(7) Precorrin 6X => Precorrin 6Y. Precorrin 6Y + NADP+ <=> Precorrin 6X + NADPH + H+ (R05150, EC 1.3.1.54). Catalysed by precorrin-6A/cobalt-precorrin-6A reductase: NMQ04_17235.
(8) Precorrin 6Y => Precorrin 8X. 2 S-Adenosyl-L-methionine + Precorrin 6Y <=> 2 S-Adenosyl-L-homocysteine + Precorrin 8X + CO2 (R05149, EC 2.1.1.132). Catalysed by precorrin-6B C5,15-methyltransferase / cobalt-precorrin-6B C5,C15-methyltransferase: cbiE (NMQ04_17195).
(9) Precorrin 8X <=> Hydrogenobyrinate (R05177, EC 5.4.99.61). Catalysed by precorrin-8X/cobalt-precorrin-8 methylmutase: NMQ04_17180.
(10) Hydrogenobyrinate => Hydrogenobyrinate a,c diamide. Hydrogenobyrinate + 2 L-Glutamine + 2 ATP + 2 H2O <=> Hydrogenobyrinate a,c diamide + 2 Orthophosphate + 2 L-Glutamate + 2 ADP (R05224, EC 6.3.5.9). Catalysed by cobyrinic acid a,c-diamide synthase: NMQ04_17210.
(11) Hydrogenobyrinate a,c diamide => Cob(II)yrinate a,c diamide. Hydrogenobyrinate a,c diamide + Cobalt ion + ATP + H2O <=> Cob(II)yrinate a,c diamide + Orthophosphate + ADP + H+ (R05227, EC 6.6.1.2). Catalysed by cobaltochelatase CobN: cobN (NMQ04_17170).

## Heme biosynthesis, plants and bacteria, glutamate => heme (module M00121, partly present)
(1) L-Glutamate => L-Glutamyl-tRNA(Glu). tRNA(Glu) + L-Glutamate + ATP <=> L-Glutamyl-tRNA(Glu) + Diphosphate + AMP (R05578, EC 6.1.1.17). Catalysed by glutamyl-tRNA synthetase: gluQRS (NMQ04_01425), gltX (NMQ04_13555).
(2) L-Glutamyl-tRNA(Glu) => (S)-4-Amino-5-oxopentanoate. Reaction R04109 (NMQ04_16105), as in step 1 of module M00926.
(3) (S)-4-Amino-5-oxopentanoate => 5-Aminolevulinate. Reaction R02272 (NMQ04_05050, hemL), as in step 2 of module M00926.
(4) 5-Aminolevulinate => Porphobilinogen. Reaction R00036 (hemB), as in step 3 of module M00926.
(5) Porphobilinogen => Hydroxymethylbilane. Reaction R00084 (hemC), as in step 4 of module M00926.
(6) Hydroxymethylbilane => Uroporphyrinogen III. Reaction R03165 (NMQ04_14215, NMQ04_16095), as in step 5 of module M00926.
(7) Uroporphyrinogen III => Coproporphyrinogen III. Reaction R03197 (hemE), as in step 6 of module M00926.
(8) Coproporphyrinogen III => Protoporphyrinogen IX. Reaction R03220 or R06895. No gene is listed for this step.
(9) Protoporphyrinogen IX => Protoporphyrin. Protoporphyrinogen IX + 3 Oxygen <=> Protoporphyrin + 3 Hydrogen peroxide (R03222, EC 1.3.3.4). Catalysed by protoporphyrinogen/coproporphyrinogen III oxidase: NMQ04_09260. Alternatively: Protoporphyrinogen IX + 3 Quinone <=> Protoporphyrin + 3 Hydroquinone (R09489, EC 1.3.5.3). Catalysed by menaquinone-dependent protoporphyrinogen oxidase: NMQ04_03705, NMQ04_12025.
(10) Protoporphyrin => Heme. Protoporphyrin + Fe2+ <=> Heme + 2 H+ (R00310, EC 4.98.1.1). Catalysed by protoporphyrin/coproporphyrin ferrochelatase: NMQ04_10025.

## Riboflavin biosynthesis, plants and bacteria, GTP => riboflavin/FMN/FAD (module M00125, partly present)
(1) GTP => 2,5-Diamino-6-(5-phospho-D-ribosylamino)pyrimidin-4(3H)-one. GTP + 4 H2O <=> Formate + 2,5-Diamino-6-(5-phospho-D-ribosylamino)pyrimidin-4(3H)-one + 2 Orthophosphate (R00425, EC 3.5.4.25). Catalysed by 3,4-dihydroxy 2-butanone 4-phosphate synthase / GTP cyclohydrolase II: NMQ04_09760.
(2) 2,5-Diamino-6-(5-phospho-D-ribosylamino)pyrimidin-4(3H)-one => 5-Amino-6-(5'-phosphoribosylamino)uracil. 2,5-Diamino-6-(5-phospho-D-ribosylamino)pyrimidin-4(3H)-one + H2O <=> 5-Amino-6-(5'-phosphoribosylamino)uracil + Ammonia (R03459, EC 3.5.4.26). Catalysed by diaminohydroxyphosphoribosylaminopyrimidine deaminase / 5-amino-6-(5-phosphoribosylamino)uracil reductase: ribD (NMQ04_09750).
(3) 5-Amino-6-(5'-phosphoribosylamino)uracil => 5-Amino-6-(5'-phospho-D-ribitylamino)uracil. 5-Amino-6-(5'-phospho-D-ribitylamino)uracil + NADP+ <=> 5-Amino-6-(5'-phosphoribosylamino)uracil + NADPH + H+ (R03458, EC 1.1.1.193). Catalysed by diaminohydroxyphosphoribosylaminopyrimidine deaminase / 5-amino-6-(5-phosphoribosylamino)uracil reductase: ribD.
(4) 5-Amino-6-(5'-phospho-D-ribitylamino)uracil => 5-Amino-6-(1-D-ribitylamino)uracil. Reaction R07280. No gene is listed for this step.
